One subsystem of The Consensus Genome-Scale Metabolic Model of Yeast (nsdeshmukh306-ai/cncm-i745-digital-twin), a genome-scale metabolic model of Saccharomyces cerevisiae S288C: 471 reactions and 32 genes (part 1 of 4).

reaction | equation | compartment | EC | gene rule | PMID
ethanolamine kinase | ATP + ethanolamine => ADP + H+ + O-phosphoethanolamine | cytoplasm | 2.7.1.32, 2.7.1.82 | EKI1 or CKI1 | 9506987
phosphoethanolamine cytidyltransferase | CTP + H+ + O-phosphoethanolamine => CDP-ethanolamine + diphosphate | cytoplasm | 2.7.7.14 | ECT1 | -
glycerol-3-phosphate dehydrogenase (NAD) | dihydroxyacetone phosphate + H+ + NADH => glycerol 3-phosphate + NAD | cytoplasm | 1.1.1.8 | GPD1 or GPD2 | 8196651
glycerophosphodiester phosphodiesterase (glycerophosphocholine) | H2O + sn-glycero-3-phosphocholine => choline + glycerol 3-phosphate + H+ | cytoplasm | 3.1.4.46 | GDE1 | 16141200
choline kinase | ATP + choline => ADP + choline phosphate + H+ | cytoplasm | 2.7.1.32 | CKI1 | 10329685
choline phosphate cytididyltransferase | choline phosphate + CTP + H+ => CDP-choline + diphosphate | cytoplasm | 2.7.7.15 | PCT1 | -
acyl dhap reductase (16:0), ER membrane | H+ + NADPH + acylglycerone phosphate (16:0) => NADP(+) + 1-acyl-sn-glycerol 3-phosphate (16:0) | endoplasmic reticulum membrane | 1.1.1.101 | AYR1 | 22345606
acyl dhap reductase (16:1), ER membrane | H+ + NADPH + acylglycerone phosphate (16:1) => NADP(+) + 1-acyl-sn-glycerol 3-phosphate (16:1) | endoplasmic reticulum membrane | 1.1.1.101 | AYR1 | 22345606
acyl dhap reductase (18:0), ER membrane | H+ + NADPH + acylglycerone phosphate (18:0) => NADP(+) + 1-acyl-sn-glycerol 3-phosphate (18:0) | endoplasmic reticulum membrane | 1.1.1.101 | AYR1 | 22345606
acyl dhap reductase (18:1), ER membrane | H+ + NADPH + acylglycerone phosphate (18:1) => NADP(+) + 1-acyl-sn-glycerol 3-phosphate (18:1) | endoplasmic reticulum membrane | 1.1.1.101 | AYR1 | 22345606
acyl dhap reductase (16:0), lipid particle | H+ + acylglycerone phosphate (16:0) + NADPH => 1-acyl-sn-glycerol 3-phosphate (16:0) + NADP(+) | lipid particle | 1.1.1.101 | AYR1 | 22345606
acyl dhap reductase (16:1), lipid particle | H+ + acylglycerone phosphate (16:1) + NADPH => 1-acyl-sn-glycerol 3-phosphate (16:1) + NADP(+) | lipid particle | 1.1.1.101 | AYR1 | 22345606
acyl dhap reductase (18:0), lipid particle | H+ + acylglycerone phosphate (18:0) + NADPH => 1-acyl-sn-glycerol 3-phosphate (18:0) + NADP(+) | lipid particle | 1.1.1.101 | AYR1 | 22345606
acyl dhap reductase (18:1), lipid particle | H+ + acylglycerone phosphate (18:1) + NADPH => 1-acyl-sn-glycerol 3-phosphate (18:1) + NADP(+) | lipid particle | 1.1.1.101 | AYR1 | 22345606
CDP-diacylglycerol synthase (1-16:0, 2-16:1), mitochondrial membrane | phosphatidate (1-16:0, 2-16:1) + CTP + H+ <=> diphosphate + CDP-diacylglycerol (1-16:0, 2-16:1) | mitochondrial membrane | 2.7.7.41 | CDS1 | 22345606
phosphatidylglycerolphosphate synthase (1-16:0, 2-16:1), mitochondrial membrane | CDP-diacylglycerol (1-16:0, 2-16:1) + glycerol 3-phosphate => CMP + 3-(3-sn-phosphatidyl)-sn-glycerol 1-phosphate (1-16:0, 2-16:1) | mitochondrial membrane | 2.7.8.5 | PGS1 | 22345606
PGP phosphatase (1-16:0, 2-16:1), mitochondrial membrane | 3-(3-sn-phosphatidyl)-sn-glycerol 1-phosphate (1-16:0, 2-16:1) + H2O => 2 H+ + phosphatidylglycerol (1-16:0, 2-16:1) + phosphate | mitochondrial membrane | 3.1.3.27 | GEP4 | 22345606
CL synthase (1-16:0, 2-16:1, 3-16:0, 4-16:1), mitochondrial membrane | CDP-diacylglycerol (1-16:0, 2-16:1) + phosphatidylglycerol (1-16:0, 2-16:1) => 2 H+ + CMP + cardiolipin (1-16:0, 2-16:1, 3-16:0, 4-16:1) | mitochondrial membrane | 2.7.8.41 | CRD1 | 22345606
CL (1-16:0, 2-16:1, 3-16:0, 4-16:1) phospholipase (1-position), mitochondrial membrane | H2O + cardiolipin (1-16:0, 2-16:1, 3-16:0, 4-16:1) => H+ + monolysocardiolipin (2-16:1, 3-16:0, 4-16:1) + palmitate | mitochondrial membrane | 3.5.1.- | CLD1 | 22345606
MLCL (2-16:1, 3-16:0, 4-16:1):PC (1-16:0, 2-16:1) acyltransferase, mitochondrial membrane | monolysocardiolipin (2-16:1, 3-16:0, 4-16:1) + phosphatidylcholine (1-16:0, 2-16:1) <=> cardiolipin (1-16:1, 2-16:1, 3-16:0, 4-16:1) + 1-acylglycerophosphocholine (16:0) | mitochondrial membrane | 2.3.1.23 | TAZ1 | 22345606
CL (1-16:1, 2-16:1, 3-16:0, 4-16:1) phospholipase (3-position), mitochondrial membrane | H2O + cardiolipin (1-16:1, 2-16:1, 3-16:0, 4-16:1) => H+ + palmitate + monolysocardiolipin (1-16:1, 2-16:1, 4-16:1) | mitochondrial membrane | 3.5.1.- | CLD1 | 22345606
MLCL (1-16:1, 2-16:1, 4-16:1):PC (1-16:0, 2-16:1) acyltransferase, mitochondrial membrane | monolysocardiolipin (1-16:1, 2-16:1, 4-16:1) + phosphatidylcholine (1-16:0, 2-16:1) <=> cardiolipin (1-16:1, 2-16:1, 3-16:1, 4-16:1) + 1-acylglycerophosphocholine (16:0) | mitochondrial membrane | 2.3.1.23 | TAZ1 | 22345606
MLCL (2-16:1, 3-16:1, 4-16:1):PC (1-16:0, 2-16:1) acyltransferase, mitochondrial membrane | monolysocardiolipin (2-16:1, 3-16:1, 4-16:1) + phosphatidylcholine (1-16:0, 2-16:1) <=> cardiolipin (1-16:1, 2-16:1, 3-16:1, 4-16:1) + 1-acylglycerophosphocholine (16:0) | mitochondrial membrane | 2.3.1.23 | TAZ1 | 22345606
MLCL (2-16:1, 3-16:1, 4-16:1):PC (1-16:1, 2-16:1) acyltransferase, mitochondrial membrane | monolysocardiolipin (2-16:1, 3-16:1, 4-16:1) + phosphatidylcholine (1-16:1, 2-16:1) <=> cardiolipin (1-16:1, 2-16:1, 3-16:1, 4-16:1) + 1-acylglycerophosphocholine (16:1) | mitochondrial membrane | 2.3.1.23 | TAZ1 | 22345606
MLCL (2-16:1, 3-16:1, 4-16:1):PC (1-18:0, 2-16:1) acyltransferase, mitochondrial membrane | monolysocardiolipin (2-16:1, 3-16:1, 4-16:1) + phosphatidylcholine (1-18:0, 2-16:1) <=> cardiolipin (1-16:1, 2-16:1, 3-16:1, 4-16:1) + 1-acylglycerophosphocholine (18:0) | mitochondrial membrane | 2.3.1.23 | TAZ1 | 22345606
MLCL (2-16:1, 3-16:1, 4-16:1):PC (1-18:1, 2-16:1) acyltransferase, mitochondrial membrane | monolysocardiolipin (2-16:1, 3-16:1, 4-16:1) + phosphatidylcholine (1-18:1, 2-16:1) <=> cardiolipin (1-16:1, 2-16:1, 3-16:1, 4-16:1) + 1-acylglycerophosphocholine (18:1) | mitochondrial membrane | 2.3.1.23 | TAZ1 | 22345606
MLCL (1-16:1, 2-16:1, 4-16:1):PC (1-16:1, 2-16:1) acyltransferase, mitochondrial membrane | monolysocardiolipin (1-16:1, 2-16:1, 4-16:1) + phosphatidylcholine (1-16:1, 2-16:1) <=> cardiolipin (1-16:1, 2-16:1, 3-16:1, 4-16:1) + 1-acylglycerophosphocholine (16:1) | mitochondrial membrane | 2.3.1.23 | TAZ1 | 22345606
MLCL (1-16:1, 2-16:1, 4-16:1):PC (1-18:0, 2-16:1) acyltransferase, mitochondrial membrane | monolysocardiolipin (1-16:1, 2-16:1, 4-16:1) + phosphatidylcholine (1-18:0, 2-16:1) <=> cardiolipin (1-16:1, 2-16:1, 3-16:1, 4-16:1) + 1-acylglycerophosphocholine (18:0) | mitochondrial membrane | 2.3.1.23 | TAZ1 | 22345606
MLCL (1-16:1, 2-16:1, 4-16:1):PC (1-18:1, 2-16:1) acyltransferase, mitochondrial membrane | monolysocardiolipin (1-16:1, 2-16:1, 4-16:1) + phosphatidylcholine (1-18:1, 2-16:1) <=> cardiolipin (1-16:1, 2-16:1, 3-16:1, 4-16:1) + 1-acylglycerophosphocholine (18:1) | mitochondrial membrane | 2.3.1.23 | TAZ1 | 22345606
MLCL (2-16:1, 3-16:0, 4-16:1):PC (1-18:1, 2-16:1) acyltransferase, mitochondrial membrane | monolysocardiolipin (2-16:1, 3-16:0, 4-16:1) + phosphatidylcholine (1-18:1, 2-16:1) <=> cardiolipin (1-16:1, 2-16:1, 3-16:0, 4-16:1) + 1-acylglycerophosphocholine (18:1) | mitochondrial membrane | 2.3.1.23 | TAZ1 | 22345606
MLCL (2-16:1, 3-16:0, 4-16:1):PC (1-16:1, 2-16:1) acyltransferase, mitochondrial membrane | monolysocardiolipin (2-16:1, 3-16:0, 4-16:1) + phosphatidylcholine (1-16:1, 2-16:1) <=> cardiolipin (1-16:1, 2-16:1, 3-16:0, 4-16:1) + 1-acylglycerophosphocholine (16:1) | mitochondrial membrane | 2.3.1.23 | TAZ1 | 22345606
MLCL (2-16:1, 3-16:0, 4-16:1):PC (1-18:0, 2-16:1) acyltransferase, mitochondrial membrane | monolysocardiolipin (2-16:1, 3-16:0, 4-16:1) + phosphatidylcholine (1-18:0, 2-16:1) <=> cardiolipin (1-16:1, 2-16:1, 3-16:0, 4-16:1) + 1-acylglycerophosphocholine (18:0) | mitochondrial membrane | 2.3.1.23 | TAZ1 | 22345606
MLCL (2-16:1, 3-16:0, 4-16:1):PC (1-18:0, 2-18:1) acyltransferase, mitochondrial membrane | monolysocardiolipin (2-16:1, 3-16:0, 4-16:1) + phosphatidylcholine (1-18:0, 2-18:1) <=> cardiolipin (1-18:1, 2-16:1, 3-16:0, 4-16:1) + 1-acylglycerophosphocholine (18:0) | mitochondrial membrane | 2.3.1.23 | TAZ1 | 22345606
CL (1-18:1, 2-16:1, 3-16:0, 4-16:1) phospholipase (3-position), mitochondrial membrane | H2O + cardiolipin (1-18:1, 2-16:1, 3-16:0, 4-16:1) => H+ + palmitate + monolysocardiolipin (1-18:1, 2-16:1, 4-16:1) | mitochondrial membrane | 3.5.1.- | CLD1 | 22345606
MLCL (1-18:1, 2-16:1, 4-16:1):PC (1-16:0, 2-16:1) acyltransferase, mitochondrial membrane | monolysocardiolipin (1-18:1, 2-16:1, 4-16:1) + phosphatidylcholine (1-16:0, 2-16:1) <=> cardiolipin (1-18:1, 2-16:1, 3-16:1, 4-16:1) + 1-acylglycerophosphocholine (16:0) | mitochondrial membrane | 2.3.1.23 | TAZ1 | 22345606
MLCL (2-16:1, 3-16:1, 4-16:1):PC (1-16:0, 2-18:1) acyltransferase, mitochondrial membrane | monolysocardiolipin (2-16:1, 3-16:1, 4-16:1) + phosphatidylcholine (1-16:0, 2-18:1) <=> cardiolipin (1-18:1, 2-16:1, 3-16:1, 4-16:1) + 1-acylglycerophosphocholine (16:0) | mitochondrial membrane | 2.3.1.23 | TAZ1 | 22345606
MLCL (2-16:1, 3-16:1, 4-16:1):PC (1-16:1, 2-18:1) acyltransferase, mitochondrial membrane | monolysocardiolipin (2-16:1, 3-16:1, 4-16:1) + phosphatidylcholine (1-16:1, 2-18:1) <=> cardiolipin (1-18:1, 2-16:1, 3-16:1, 4-16:1) + 1-acylglycerophosphocholine (16:1) | mitochondrial membrane | 2.3.1.23 | TAZ1 | 22345606
MLCL (2-16:1, 3-16:1, 4-16:1):PC (1-18:0, 2-18:1) acyltransferase, mitochondrial membrane | monolysocardiolipin (2-16:1, 3-16:1, 4-16:1) + phosphatidylcholine (1-18:0, 2-18:1) <=> cardiolipin (1-18:1, 2-16:1, 3-16:1, 4-16:1) + 1-acylglycerophosphocholine (18:0) | mitochondrial membrane | 2.3.1.23 | TAZ1 | 22345606
MLCL (2-16:1, 3-16:1, 4-16:1):PC (1-18:1, 2-18:1) acyltransferase, mitochondrial membrane | monolysocardiolipin (2-16:1, 3-16:1, 4-16:1) + phosphatidylcholine (1-18:1, 2-18:1) <=> cardiolipin (1-18:1, 2-16:1, 3-16:1, 4-16:1) + 1-acylglycerophosphocholine (18:1) | mitochondrial membrane | 2.3.1.23 | TAZ1 | 22345606
MLCL (1-18:1, 2-16:1, 4-16:1):PC (1-16:1, 2-16:1) acyltransferase, mitochondrial membrane | monolysocardiolipin (1-18:1, 2-16:1, 4-16:1) + phosphatidylcholine (1-16:1, 2-16:1) <=> cardiolipin (1-18:1, 2-16:1, 3-16:1, 4-16:1) + 1-acylglycerophosphocholine (16:1) | mitochondrial membrane | 2.3.1.23 | TAZ1 | 22345606
MLCL (1-18:1, 2-16:1, 4-16:1):PC (1-18:0, 2-16:1) acyltransferase, mitochondrial membrane | monolysocardiolipin (1-18:1, 2-16:1, 4-16:1) + phosphatidylcholine (1-18:0, 2-16:1) <=> cardiolipin (1-18:1, 2-16:1, 3-16:1, 4-16:1) + 1-acylglycerophosphocholine (18:0) | mitochondrial membrane | 2.3.1.23 | TAZ1 | 22345606
MLCL (1-18:1, 2-16:1, 4-16:1):PC (1-18:1, 2-16:1) acyltransferase, mitochondrial membrane | monolysocardiolipin (1-18:1, 2-16:1, 4-16:1) + phosphatidylcholine (1-18:1, 2-16:1) <=> cardiolipin (1-18:1, 2-16:1, 3-16:1, 4-16:1) + 1-acylglycerophosphocholine (18:1) | mitochondrial membrane | 2.3.1.23 | TAZ1 | 22345606
MLCL (2-16:1, 3-16:0, 4-16:1):PC (1-18:1, 2-18:1) acyltransferase, mitochondrial membrane | monolysocardiolipin (2-16:1, 3-16:0, 4-16:1) + phosphatidylcholine (1-18:1, 2-18:1) <=> cardiolipin (1-18:1, 2-16:1, 3-16:0, 4-16:1) + 1-acylglycerophosphocholine (18:1) | mitochondrial membrane | 2.3.1.23 | TAZ1 | 22345606
MLCL (2-16:1, 3-16:0, 4-16:1):PC (1-16:0, 2-18:1) acyltransferase, mitochondrial membrane | monolysocardiolipin (2-16:1, 3-16:0, 4-16:1) + phosphatidylcholine (1-16:0, 2-18:1) <=> cardiolipin (1-18:1, 2-16:1, 3-16:0, 4-16:1) + 1-acylglycerophosphocholine (16:0) | mitochondrial membrane | 2.3.1.23 | TAZ1 | 22345606
MLCL (2-16:1, 3-16:0, 4-16:1):PC (1-16:1, 2-18:1) acyltransferase, mitochondrial membrane | monolysocardiolipin (2-16:1, 3-16:0, 4-16:1) + phosphatidylcholine (1-16:1, 2-18:1) <=> cardiolipin (1-18:1, 2-16:1, 3-16:0, 4-16:1) + 1-acylglycerophosphocholine (16:1) | mitochondrial membrane | 2.3.1.23 | TAZ1 | 22345606
MLCL (2-16:1, 3-18:0, 4-16:1):PC (1-16:1, 2-16:1) acyltransferase, mitochondrial membrane | monolysocardiolipin (2-16:1, 3-18:0, 4-16:1) + phosphatidylcholine (1-16:1, 2-16:1) <=> cardiolipin (1-16:1, 2-16:1, 3-18:0, 4-16:1) + 1-acylglycerophosphocholine (16:1) | mitochondrial membrane | 2.3.1.23 | TAZ1 | 22345606
CL (1-16:1, 2-16:1, 3-18:0, 4-16:1) phospholipase (3-position), mitochondrial membrane | H2O + cardiolipin (1-16:1, 2-16:1, 3-18:0, 4-16:1) => H+ + stearate + monolysocardiolipin (1-16:1, 2-16:1, 4-16:1) | mitochondrial membrane | 3.5.1.- | CLD1 | 22345606
MLCL (1-16:1, 2-16:1, 4-16:1):PC (1-16:0, 2-18:1) acyltransferase, mitochondrial membrane | monolysocardiolipin (1-16:1, 2-16:1, 4-16:1) + phosphatidylcholine (1-16:0, 2-18:1) <=> cardiolipin (1-16:1, 2-16:1, 3-18:1, 4-16:1) + 1-acylglycerophosphocholine (16:0) | mitochondrial membrane | 2.3.1.23 | TAZ1 | 22345606
MLCL (2-16:1, 3-18:1, 4-16:1):PC (1-16:0, 2-16:1) acyltransferase, mitochondrial membrane | monolysocardiolipin (2-16:1, 3-18:1, 4-16:1) + phosphatidylcholine (1-16:0, 2-16:1) <=> cardiolipin (1-16:1, 2-16:1, 3-18:1, 4-16:1) + 1-acylglycerophosphocholine (16:0) | mitochondrial membrane | 2.3.1.23 | TAZ1 | 22345606
MLCL (2-16:1, 3-18:1, 4-16:1):PC (1-16:1, 2-16:1) acyltransferase, mitochondrial membrane | monolysocardiolipin (2-16:1, 3-18:1, 4-16:1) + phosphatidylcholine (1-16:1, 2-16:1) <=> cardiolipin (1-16:1, 2-16:1, 3-18:1, 4-16:1) + 1-acylglycerophosphocholine (16:1) | mitochondrial membrane | 2.3.1.23 | TAZ1 | 22345606
MLCL (2-16:1, 3-18:1, 4-16:1):PC (1-18:0, 2-16:1) acyltransferase, mitochondrial membrane | monolysocardiolipin (2-16:1, 3-18:1, 4-16:1) + phosphatidylcholine (1-18:0, 2-16:1) <=> cardiolipin (1-16:1, 2-16:1, 3-18:1, 4-16:1) + 1-acylglycerophosphocholine (18:0) | mitochondrial membrane | 2.3.1.23 | TAZ1 | 22345606
MLCL (2-16:1, 3-18:1, 4-16:1):PC (1-18:1, 2-16:1) acyltransferase, mitochondrial membrane | monolysocardiolipin (2-16:1, 3-18:1, 4-16:1) + phosphatidylcholine (1-18:1, 2-16:1) <=> cardiolipin (1-16:1, 2-16:1, 3-18:1, 4-16:1) + 1-acylglycerophosphocholine (18:1) | mitochondrial membrane | 2.3.1.23 | TAZ1 | 22345606
MLCL (1-16:1, 2-16:1, 4-16:1):PC (1-16:1, 2-18:1) acyltransferase, mitochondrial membrane | monolysocardiolipin (1-16:1, 2-16:1, 4-16:1) + phosphatidylcholine (1-16:1, 2-18:1) <=> cardiolipin (1-16:1, 2-16:1, 3-18:1, 4-16:1) + 1-acylglycerophosphocholine (16:1) | mitochondrial membrane | 2.3.1.23 | TAZ1 | 22345606
MLCL (1-16:1, 2-16:1, 4-16:1):PC (1-18:0, 2-18:1) acyltransferase, mitochondrial membrane | monolysocardiolipin (1-16:1, 2-16:1, 4-16:1) + phosphatidylcholine (1-18:0, 2-18:1) <=> cardiolipin (1-16:1, 2-16:1, 3-18:1, 4-16:1) + 1-acylglycerophosphocholine (18:0) | mitochondrial membrane | 2.3.1.23 | TAZ1 | 22345606
MLCL (1-16:1, 2-16:1, 4-16:1):PC (1-18:1, 2-18:1) acyltransferase, mitochondrial membrane | monolysocardiolipin (1-16:1, 2-16:1, 4-16:1) + phosphatidylcholine (1-18:1, 2-18:1) <=> cardiolipin (1-16:1, 2-16:1, 3-18:1, 4-16:1) + 1-acylglycerophosphocholine (18:1) | mitochondrial membrane | 2.3.1.23 | TAZ1 | 22345606
MLCL (2-16:1, 3-18:0, 4-16:1):PC (1-18:1, 2-16:1) acyltransferase, mitochondrial membrane | monolysocardiolipin (2-16:1, 3-18:0, 4-16:1) + phosphatidylcholine (1-18:1, 2-16:1) <=> cardiolipin (1-16:1, 2-16:1, 3-18:0, 4-16:1) + 1-acylglycerophosphocholine (18:1) | mitochondrial membrane | 2.3.1.23 | TAZ1 | 22345606
MLCL (2-16:1, 3-18:0, 4-16:1):PC (1-16:0, 2-16:1) acyltransferase, mitochondrial membrane | monolysocardiolipin (2-16:1, 3-18:0, 4-16:1) + phosphatidylcholine (1-16:0, 2-16:1) <=> cardiolipin (1-16:1, 2-16:1, 3-18:0, 4-16:1) + 1-acylglycerophosphocholine (16:0) | mitochondrial membrane | 2.3.1.23 | TAZ1 | 22345606
MLCL (2-16:1, 3-18:0, 4-16:1):PC (1-18:0, 2-16:1) acyltransferase, mitochondrial membrane | monolysocardiolipin (2-16:1, 3-18:0, 4-16:1) + phosphatidylcholine (1-18:0, 2-16:1) <=> cardiolipin (1-16:1, 2-16:1, 3-18:0, 4-16:1) + 1-acylglycerophosphocholine (18:0) | mitochondrial membrane | 2.3.1.23 | TAZ1 | 22345606
MLCL (2-16:1, 3-18:0, 4-16:1):PC (1-18:0, 2-18:1) acyltransferase, mitochondrial membrane | monolysocardiolipin (2-16:1, 3-18:0, 4-16:1) + phosphatidylcholine (1-18:0, 2-18:1) <=> cardiolipin (1-18:1, 2-16:1, 3-18:0, 4-16:1) + 1-acylglycerophosphocholine (18:0) | mitochondrial membrane | 2.3.1.23 | TAZ1 | 22345606
CL (1-18:1, 2-16:1, 3-18:0, 4-16:1) phospholipase (3-position), mitochondrial membrane | H2O + cardiolipin (1-18:1, 2-16:1, 3-18:0, 4-16:1) => H+ + stearate + monolysocardiolipin (1-18:1, 2-16:1, 4-16:1) | mitochondrial membrane | 3.5.1.- | CLD1 | 22345606
MLCL (1-18:1, 2-16:1, 4-16:1):PC (1-16:0, 2-18:1) acyltransferase, mitochondrial membrane | monolysocardiolipin (1-18:1, 2-16:1, 4-16:1) + phosphatidylcholine (1-16:0, 2-18:1) <=> cardiolipin (1-18:1, 2-16:1, 3-18:1, 4-16:1) + 1-acylglycerophosphocholine (16:0) | mitochondrial membrane | 2.3.1.23 | TAZ1 | 22345606
MLCL (2-16:1, 3-18:1, 4-16:1):PC (1-16:0, 2-18:1) acyltransferase, mitochondrial membrane | monolysocardiolipin (2-16:1, 3-18:1, 4-16:1) + phosphatidylcholine (1-16:0, 2-18:1) <=> cardiolipin (1-18:1, 2-16:1, 3-18:1, 4-16:1) + 1-acylglycerophosphocholine (16:0) | mitochondrial membrane | 2.3.1.23 | TAZ1 | 22345606
MLCL (2-16:1, 3-18:1, 4-16:1):PC (1-16:1, 2-18:1) acyltransferase, mitochondrial membrane | monolysocardiolipin (2-16:1, 3-18:1, 4-16:1) + phosphatidylcholine (1-16:1, 2-18:1) <=> cardiolipin (1-18:1, 2-16:1, 3-18:1, 4-16:1) + 1-acylglycerophosphocholine (16:1) | mitochondrial membrane | 2.3.1.23 | TAZ1 | 22345606
MLCL (2-16:1, 3-18:1, 4-16:1):PC (1-18:0, 2-18:1) acyltransferase, mitochondrial membrane | monolysocardiolipin (2-16:1, 3-18:1, 4-16:1) + phosphatidylcholine (1-18:0, 2-18:1) <=> cardiolipin (1-18:1, 2-16:1, 3-18:1, 4-16:1) + 1-acylglycerophosphocholine (18:0) | mitochondrial membrane | 2.3.1.23 | TAZ1 | 22345606
MLCL (2-16:1, 3-18:1, 4-16:1):PC (1-18:1, 2-18:1) acyltransferase, mitochondrial membrane | monolysocardiolipin (2-16:1, 3-18:1, 4-16:1) + phosphatidylcholine (1-18:1, 2-18:1) <=> cardiolipin (1-18:1, 2-16:1, 3-18:1, 4-16:1) + 1-acylglycerophosphocholine (18:1) | mitochondrial membrane | 2.3.1.23 | TAZ1 | 22345606
MLCL (1-18:1, 2-16:1, 4-16:1):PC (1-16:1, 2-18:1) acyltransferase, mitochondrial membrane | monolysocardiolipin (1-18:1, 2-16:1, 4-16:1) + phosphatidylcholine (1-16:1, 2-18:1) <=> cardiolipin (1-18:1, 2-16:1, 3-18:1, 4-16:1) + 1-acylglycerophosphocholine (16:1) | mitochondrial membrane | 2.3.1.23 | TAZ1 | 22345606
MLCL (1-18:1, 2-16:1, 4-16:1):PC (1-18:0, 2-18:1) acyltransferase, mitochondrial membrane | monolysocardiolipin (1-18:1, 2-16:1, 4-16:1) + phosphatidylcholine (1-18:0, 2-18:1) <=> cardiolipin (1-18:1, 2-16:1, 3-18:1, 4-16:1) + 1-acylglycerophosphocholine (18:0) | mitochondrial membrane | 2.3.1.23 | TAZ1 | 22345606
MLCL (1-18:1, 2-16:1, 4-16:1):PC (1-18:1, 2-18:1) acyltransferase, mitochondrial membrane | monolysocardiolipin (1-18:1, 2-16:1, 4-16:1) + phosphatidylcholine (1-18:1, 2-18:1) <=> cardiolipin (1-18:1, 2-16:1, 3-18:1, 4-16:1) + 1-acylglycerophosphocholine (18:1) | mitochondrial membrane | 2.3.1.23 | TAZ1 | 22345606
MLCL (2-16:1, 3-18:0, 4-16:1):PC (1-18:1, 2-18:1) acyltransferase, mitochondrial membrane | monolysocardiolipin (2-16:1, 3-18:0, 4-16:1) + phosphatidylcholine (1-18:1, 2-18:1) <=> cardiolipin (1-18:1, 2-16:1, 3-18:0, 4-16:1) + 1-acylglycerophosphocholine (18:1) | mitochondrial membrane | 2.3.1.23 | TAZ1 | 22345606
MLCL (2-16:1, 3-18:0, 4-16:1):PC (1-16:0, 2-18:1) acyltransferase, mitochondrial membrane | monolysocardiolipin (2-16:1, 3-18:0, 4-16:1) + phosphatidylcholine (1-16:0, 2-18:1) <=> cardiolipin (1-18:1, 2-16:1, 3-18:0, 4-16:1) + 1-acylglycerophosphocholine (16:0) | mitochondrial membrane | 2.3.1.23 | TAZ1 | 22345606
MLCL (2-16:1, 3-18:0, 4-16:1):PC (1-16:1, 2-18:1) acyltransferase, mitochondrial membrane | monolysocardiolipin (2-16:1, 3-18:0, 4-16:1) + phosphatidylcholine (1-16:1, 2-18:1) <=> cardiolipin (1-18:1, 2-16:1, 3-18:0, 4-16:1) + 1-acylglycerophosphocholine (16:1) | mitochondrial membrane | 2.3.1.23 | TAZ1 | 22345606
MLCL (2-16:1, 3-16:0, 4-18:1):PC (1-16:1, 2-16:1) acyltransferase, mitochondrial membrane | monolysocardiolipin (2-16:1, 3-16:0, 4-18:1) + phosphatidylcholine (1-16:1, 2-16:1) <=> cardiolipin (1-16:1, 2-16:1, 3-16:0, 4-18:1) + 1-acylglycerophosphocholine (16:1) | mitochondrial membrane | 2.3.1.23 | TAZ1 | 22345606
CL (1-16:1, 2-16:1, 3-16:0, 4-18:1) phospholipase (3-position), mitochondrial membrane | H2O + cardiolipin (1-16:1, 2-16:1, 3-16:0, 4-18:1) => H+ + palmitate + monolysocardiolipin (1-16:1, 2-16:1, 4-18:1) | mitochondrial membrane | 3.5.1.- | CLD1 | 22345606
MLCL (1-16:1, 2-16:1, 4-18:1):PC (1-16:0, 2-16:1) acyltransferase, mitochondrial membrane | monolysocardiolipin (1-16:1, 2-16:1, 4-18:1) + phosphatidylcholine (1-16:0, 2-16:1) <=> cardiolipin (1-16:1, 2-16:1, 3-16:1, 4-18:1) + 1-acylglycerophosphocholine (16:0) | mitochondrial membrane | 2.3.1.23 | TAZ1 | 22345606
MLCL (2-16:1, 3-16:1, 4-18:1):PC (1-16:0, 2-16:1) acyltransferase, mitochondrial membrane | monolysocardiolipin (2-16:1, 3-16:1, 4-18:1) + phosphatidylcholine (1-16:0, 2-16:1) <=> cardiolipin (1-16:1, 2-16:1, 3-16:1, 4-18:1) + 1-acylglycerophosphocholine (16:0) | mitochondrial membrane | 2.3.1.23 | TAZ1 | 22345606
MLCL (2-16:1, 3-16:1, 4-18:1):PC (1-16:1, 2-16:1) acyltransferase, mitochondrial membrane | monolysocardiolipin (2-16:1, 3-16:1, 4-18:1) + phosphatidylcholine (1-16:1, 2-16:1) <=> cardiolipin (1-16:1, 2-16:1, 3-16:1, 4-18:1) + 1-acylglycerophosphocholine (16:1) | mitochondrial membrane | 2.3.1.23 | TAZ1 | 22345606
MLCL (2-16:1, 3-16:1, 4-18:1):PC (1-18:0, 2-16:1) acyltransferase, mitochondrial membrane | monolysocardiolipin (2-16:1, 3-16:1, 4-18:1) + phosphatidylcholine (1-18:0, 2-16:1) <=> cardiolipin (1-16:1, 2-16:1, 3-16:1, 4-18:1) + 1-acylglycerophosphocholine (18:0) | mitochondrial membrane | 2.3.1.23 | TAZ1 | 22345606
MLCL (2-16:1, 3-16:1, 4-18:1):PC (1-18:1, 2-16:1) acyltransferase, mitochondrial membrane | monolysocardiolipin (2-16:1, 3-16:1, 4-18:1) + phosphatidylcholine (1-18:1, 2-16:1) <=> cardiolipin (1-16:1, 2-16:1, 3-16:1, 4-18:1) + 1-acylglycerophosphocholine (18:1) | mitochondrial membrane | 2.3.1.23 | TAZ1 | 22345606
MLCL (1-16:1, 2-16:1, 4-18:1):PC (1-16:1, 2-16:1) acyltransferase, mitochondrial membrane | monolysocardiolipin (1-16:1, 2-16:1, 4-18:1) + phosphatidylcholine (1-16:1, 2-16:1) <=> cardiolipin (1-16:1, 2-16:1, 3-16:1, 4-18:1) + 1-acylglycerophosphocholine (16:1) | mitochondrial membrane | 2.3.1.23 | TAZ1 | 22345606
MLCL (1-16:1, 2-16:1, 4-18:1):PC (1-18:0, 2-16:1) acyltransferase, mitochondrial membrane | monolysocardiolipin (1-16:1, 2-16:1, 4-18:1) + phosphatidylcholine (1-18:0, 2-16:1) <=> cardiolipin (1-16:1, 2-16:1, 3-16:1, 4-18:1) + 1-acylglycerophosphocholine (18:0) | mitochondrial membrane | 2.3.1.23 | TAZ1 | 22345606
MLCL (1-16:1, 2-16:1, 4-18:1):PC (1-18:1, 2-16:1) acyltransferase, mitochondrial membrane | monolysocardiolipin (1-16:1, 2-16:1, 4-18:1) + phosphatidylcholine (1-18:1, 2-16:1) <=> cardiolipin (1-16:1, 2-16:1, 3-16:1, 4-18:1) + 1-acylglycerophosphocholine (18:1) | mitochondrial membrane | 2.3.1.23 | TAZ1 | 22345606
MLCL (2-16:1, 3-16:0, 4-18:1):PC (1-18:1, 2-16:1) acyltransferase, mitochondrial membrane | monolysocardiolipin (2-16:1, 3-16:0, 4-18:1) + phosphatidylcholine (1-18:1, 2-16:1) <=> cardiolipin (1-16:1, 2-16:1, 3-16:0, 4-18:1) + 1-acylglycerophosphocholine (18:1) | mitochondrial membrane | 2.3.1.23 | TAZ1 | 22345606
MLCL (2-16:1, 3-16:0, 4-18:1):PC (1-16:0, 2-16:1) acyltransferase, mitochondrial membrane | monolysocardiolipin (2-16:1, 3-16:0, 4-18:1) + phosphatidylcholine (1-16:0, 2-16:1) <=> cardiolipin (1-16:1, 2-16:1, 3-16:0, 4-18:1) + 1-acylglycerophosphocholine (16:0) | mitochondrial membrane | 2.3.1.23 | TAZ1 | 22345606
MLCL (2-16:1, 3-16:0, 4-18:1):PC (1-18:0, 2-16:1) acyltransferase, mitochondrial membrane | monolysocardiolipin (2-16:1, 3-16:0, 4-18:1) + phosphatidylcholine (1-18:0, 2-16:1) <=> cardiolipin (1-16:1, 2-16:1, 3-16:0, 4-18:1) + 1-acylglycerophosphocholine (18:0) | mitochondrial membrane | 2.3.1.23 | TAZ1 | 22345606
MLCL (2-16:1, 3-16:0, 4-18:1):PC (1-18:0, 2-18:1) acyltransferase, mitochondrial membrane | monolysocardiolipin (2-16:1, 3-16:0, 4-18:1) + phosphatidylcholine (1-18:0, 2-18:1) <=> cardiolipin (1-18:1, 2-16:1, 3-16:0, 4-18:1) + 1-acylglycerophosphocholine (18:0) | mitochondrial membrane | 2.3.1.23 | TAZ1 | 22345606
CL (1-18:1, 2-16:1, 3-16:0, 4-18:1) phospholipase (3-position), mitochondrial membrane | H2O + cardiolipin (1-18:1, 2-16:1, 3-16:0, 4-18:1) => H+ + palmitate + monolysocardiolipin (1-18:1, 2-16:1, 4-18:1) | mitochondrial membrane | 3.5.1.- | CLD1 | 22345606
MLCL (1-18:1, 2-16:1, 4-18:1):PC (1-16:0, 2-16:1) acyltransferase, mitochondrial membrane | monolysocardiolipin (1-18:1, 2-16:1, 4-18:1) + phosphatidylcholine (1-16:0, 2-16:1) <=> cardiolipin (1-18:1, 2-16:1, 3-16:1, 4-18:1) + 1-acylglycerophosphocholine (16:0) | mitochondrial membrane | 2.3.1.23 | TAZ1 | 22345606
MLCL (2-16:1, 3-16:1, 4-18:1):PC (1-16:0, 2-18:1) acyltransferase, mitochondrial membrane | monolysocardiolipin (2-16:1, 3-16:1, 4-18:1) + phosphatidylcholine (1-16:0, 2-18:1) <=> cardiolipin (1-18:1, 2-16:1, 3-16:1, 4-18:1) + 1-acylglycerophosphocholine (16:0) | mitochondrial membrane | 2.3.1.23 | TAZ1 | 22345606
MLCL (2-16:1, 3-16:1, 4-18:1):PC (1-16:1, 2-18:1) acyltransferase, mitochondrial membrane | monolysocardiolipin (2-16:1, 3-16:1, 4-18:1) + phosphatidylcholine (1-16:1, 2-18:1) <=> cardiolipin (1-18:1, 2-16:1, 3-16:1, 4-18:1) + 1-acylglycerophosphocholine (16:1) | mitochondrial membrane | 2.3.1.23 | TAZ1 | 22345606
MLCL (2-16:1, 3-16:1, 4-18:1):PC (1-18:0, 2-18:1) acyltransferase, mitochondrial membrane | monolysocardiolipin (2-16:1, 3-16:1, 4-18:1) + phosphatidylcholine (1-18:0, 2-18:1) <=> cardiolipin (1-18:1, 2-16:1, 3-16:1, 4-18:1) + 1-acylglycerophosphocholine (18:0) | mitochondrial membrane | 2.3.1.23 | TAZ1 | 22345606
MLCL (2-16:1, 3-16:1, 4-18:1):PC (1-18:1, 2-18:1) acyltransferase, mitochondrial membrane | monolysocardiolipin (2-16:1, 3-16:1, 4-18:1) + phosphatidylcholine (1-18:1, 2-18:1) <=> cardiolipin (1-18:1, 2-16:1, 3-16:1, 4-18:1) + 1-acylglycerophosphocholine (18:1) | mitochondrial membrane | 2.3.1.23 | TAZ1 | 22345606
MLCL (1-18:1, 2-16:1, 4-18:1):PC (1-16:1, 2-16:1) acyltransferase, mitochondrial membrane | monolysocardiolipin (1-18:1, 2-16:1, 4-18:1) + phosphatidylcholine (1-16:1, 2-16:1) <=> cardiolipin (1-18:1, 2-16:1, 3-16:1, 4-18:1) + 1-acylglycerophosphocholine (16:1) | mitochondrial membrane | 2.3.1.23 | TAZ1 | 22345606
MLCL (1-18:1, 2-16:1, 4-18:1):PC (1-18:0, 2-16:1) acyltransferase, mitochondrial membrane | monolysocardiolipin (1-18:1, 2-16:1, 4-18:1) + phosphatidylcholine (1-18:0, 2-16:1) <=> cardiolipin (1-18:1, 2-16:1, 3-16:1, 4-18:1) + 1-acylglycerophosphocholine (18:0) | mitochondrial membrane | 2.3.1.23 | TAZ1 | 22345606
MLCL (1-18:1, 2-16:1, 4-18:1):PC (1-18:1, 2-16:1) acyltransferase, mitochondrial membrane | monolysocardiolipin (1-18:1, 2-16:1, 4-18:1) + phosphatidylcholine (1-18:1, 2-16:1) <=> cardiolipin (1-18:1, 2-16:1, 3-16:1, 4-18:1) + 1-acylglycerophosphocholine (18:1) | mitochondrial membrane | 2.3.1.23 | TAZ1 | 22345606
MLCL (2-16:1, 3-16:0, 4-18:1):PC (1-18:1, 2-18:1) acyltransferase, mitochondrial membrane | monolysocardiolipin (2-16:1, 3-16:0, 4-18:1) + phosphatidylcholine (1-18:1, 2-18:1) <=> cardiolipin (1-18:1, 2-16:1, 3-16:0, 4-18:1) + 1-acylglycerophosphocholine (18:1) | mitochondrial membrane | 2.3.1.23 | TAZ1 | 22345606
MLCL (2-16:1, 3-16:0, 4-18:1):PC (1-16:0, 2-18:1) acyltransferase, mitochondrial membrane | monolysocardiolipin (2-16:1, 3-16:0, 4-18:1) + phosphatidylcholine (1-16:0, 2-18:1) <=> cardiolipin (1-18:1, 2-16:1, 3-16:0, 4-18:1) + 1-acylglycerophosphocholine (16:0) | mitochondrial membrane | 2.3.1.23 | TAZ1 | 22345606
MLCL (2-16:1, 3-16:0, 4-18:1):PC (1-16:1, 2-18:1) acyltransferase, mitochondrial membrane | monolysocardiolipin (2-16:1, 3-16:0, 4-18:1) + phosphatidylcholine (1-16:1, 2-18:1) <=> cardiolipin (1-18:1, 2-16:1, 3-16:0, 4-18:1) + 1-acylglycerophosphocholine (16:1) | mitochondrial membrane | 2.3.1.23 | TAZ1 | 22345606
MLCL (2-18:1, 3-16:0, 4-16:1):PC (1-16:1, 2-16:1) acyltransferase, mitochondrial membrane | monolysocardiolipin (2-18:1, 3-16:0, 4-16:1) + phosphatidylcholine (1-16:1, 2-16:1) <=> cardiolipin (1-16:1, 2-18:1, 3-16:0, 4-16:1) + 1-acylglycerophosphocholine (16:1) | mitochondrial membrane | 2.3.1.23 | TAZ1 | 22345606
CL (1-16:1, 2-18:1, 3-16:0, 4-16:1) phospholipase (3-position), mitochondrial membrane | H2O + cardiolipin (1-16:1, 2-18:1, 3-16:0, 4-16:1) => H+ + palmitate + monolysocardiolipin (1-16:1, 2-18:1, 4-16:1) | mitochondrial membrane | 3.5.1.- | CLD1 | 22345606
MLCL (1-16:1, 2-18:1, 4-16:1):PC (1-16:0, 2-16:1) acyltransferase, mitochondrial membrane | monolysocardiolipin (1-16:1, 2-18:1, 4-16:1) + phosphatidylcholine (1-16:0, 2-16:1) <=> cardiolipin (1-16:1, 2-18:1, 3-16:1, 4-16:1) + 1-acylglycerophosphocholine (16:0) | mitochondrial membrane | 2.3.1.23 | TAZ1 | 22345606
MLCL (2-18:1, 3-16:1, 4-16:1):PC (1-16:0, 2-16:1) acyltransferase, mitochondrial membrane | monolysocardiolipin (2-18:1, 3-16:1, 4-16:1) + phosphatidylcholine (1-16:0, 2-16:1) <=> cardiolipin (1-16:1, 2-18:1, 3-16:1, 4-16:1) + 1-acylglycerophosphocholine (16:0) | mitochondrial membrane | 2.3.1.23 | TAZ1 | 22345606
MLCL (2-18:1, 3-16:1, 4-16:1):PC (1-16:1, 2-16:1) acyltransferase, mitochondrial membrane | monolysocardiolipin (2-18:1, 3-16:1, 4-16:1) + phosphatidylcholine (1-16:1, 2-16:1) <=> cardiolipin (1-16:1, 2-18:1, 3-16:1, 4-16:1) + 1-acylglycerophosphocholine (16:1) | mitochondrial membrane | 2.3.1.23 | TAZ1 | 22345606
MLCL (2-18:1, 3-16:1, 4-16:1):PC (1-18:0, 2-16:1) acyltransferase, mitochondrial membrane | monolysocardiolipin (2-18:1, 3-16:1, 4-16:1) + phosphatidylcholine (1-18:0, 2-16:1) <=> cardiolipin (1-16:1, 2-18:1, 3-16:1, 4-16:1) + 1-acylglycerophosphocholine (18:0) | mitochondrial membrane | 2.3.1.23 | TAZ1 | 22345606
MLCL (2-18:1, 3-16:1, 4-16:1):PC (1-18:1, 2-16:1) acyltransferase, mitochondrial membrane | monolysocardiolipin (2-18:1, 3-16:1, 4-16:1) + phosphatidylcholine (1-18:1, 2-16:1) <=> cardiolipin (1-16:1, 2-18:1, 3-16:1, 4-16:1) + 1-acylglycerophosphocholine (18:1) | mitochondrial membrane | 2.3.1.23 | TAZ1 | 22345606
MLCL (1-16:1, 2-18:1, 4-16:1):PC (1-16:1, 2-16:1) acyltransferase, mitochondrial membrane | monolysocardiolipin (1-16:1, 2-18:1, 4-16:1) + phosphatidylcholine (1-16:1, 2-16:1) <=> cardiolipin (1-16:1, 2-18:1, 3-16:1, 4-16:1) + 1-acylglycerophosphocholine (16:1) | mitochondrial membrane | 2.3.1.23 | TAZ1 | 22345606
MLCL (1-16:1, 2-18:1, 4-16:1):PC (1-18:0, 2-16:1) acyltransferase, mitochondrial membrane | monolysocardiolipin (1-16:1, 2-18:1, 4-16:1) + phosphatidylcholine (1-18:0, 2-16:1) <=> cardiolipin (1-16:1, 2-18:1, 3-16:1, 4-16:1) + 1-acylglycerophosphocholine (18:0) | mitochondrial membrane | 2.3.1.23 | TAZ1 | 22345606
MLCL (1-16:1, 2-18:1, 4-16:1):PC (1-18:1, 2-16:1) acyltransferase, mitochondrial membrane | monolysocardiolipin (1-16:1, 2-18:1, 4-16:1) + phosphatidylcholine (1-18:1, 2-16:1) <=> cardiolipin (1-16:1, 2-18:1, 3-16:1, 4-16:1) + 1-acylglycerophosphocholine (18:1) | mitochondrial membrane | 2.3.1.23 | TAZ1 | 22345606
MLCL (2-18:1, 3-16:0, 4-16:1):PC (1-18:1, 2-16:1) acyltransferase, mitochondrial membrane | monolysocardiolipin (2-18:1, 3-16:0, 4-16:1) + phosphatidylcholine (1-18:1, 2-16:1) <=> cardiolipin (1-16:1, 2-18:1, 3-16:0, 4-16:1) + 1-acylglycerophosphocholine (18:1) | mitochondrial membrane | 2.3.1.23 | TAZ1 | 22345606

Subsystem: Glycerophospholipid metabolism